De Novo Triacylglycerol Biosynthesis TG(24:0/20:3(8Z,11Z,14Z)/18:3(6Z,9Z,12Z)) (SMP0037025, PW037927)

Organism: Homo sapiens
Category: Metabolic

Summary:
A triglyceride (TG, triacylglycerol, TAG, or triacylglyceride) is an ester derived from glycerol and three fatty acids. Triglycerides are the main constituents of body fat in humans and other animals, as well as vegetable fat. They are also present in the blood to enable the bidirectional transference of adipose fat and blood glucose from the liver, and are a major component of human skin oils. (Wikipedia) De novo biosynthesis of triglycerides is also known as the phosphatidic acid pathway, and it is mainly associated with the liver and adipose tissue. All membrane-localized enzymes are coloured dark green in the image. First, dihydroxyacetone phosphate (or glycerone phosphate) from glycolysis is used by the cytosolic enzyme glycerol-3-phosphate dehydrogenase [NAD(+)] to synthesize sn-glycerol 3-phosphate. Second, the mitochondrial outer membrane enzyme glycerol-3-phosphate acyltransferase esterifies an acyl-group to the sn-1 position of sn-glycerol 3-phosphate to form 1-acyl-sn-glycerol 3-phosphate (lysophosphatidic acid or LPA). The next three steps are localized to the endoplasmic reticulum membrane. The enzyme 1-acyl-sn-glycerol-3-phosphate acyltransferase converts LPA into phosphatidic acid (1,2-diacyl-sn-glycerol 3-phosphate) by esterifying an acyl-group to the sn-2 position of the glycerol backbone. Next, magnesium-dependent phosphatidate phosphatase catalyzes the conversion of phosphatidic acid into diacylglycerol. Last, the enzyme diacylglycerol O-acyltransferase synthesizes triacylglycerol from diacylglycerol and a fatty acyl-CoA.

Steps:
1. NADH + Dihydroxyacetone phosphate + Hydrogen Ion => NAD + Glycerol 3-phosphate; catalysed by Glycerol-3-phosphate dehydrogenase [NAD(+)], cytoplasmic (GPD1)
2. Tetracosanoyl-CoA + Glycerol 3-phosphate => Coenzyme A + LPA(24:0/0:0); catalysed by Glycerol-3-phosphate acyltransferase 1, mitochondrial (GPAM)
3. Dihomo-gamma-Linolenoyl-CoA + LPA(24:0/0:0) => Coenzyme A + PA(24:0/20:3(8Z,11Z,14Z)); catalysed by 1-acyl-sn-glycerol-3-phosphate acyltransferase alpha (AGPAT1)
4. Water + PA(24:0/20:3(8Z,11Z,14Z)) => DG(24:0/20:3(8Z,11Z,14Z)/0:0) + Phosphate; catalysed by Phosphatidate phosphatase LPIN1 (LPIN1)
5. DG(24:0/20:3(8Z,11Z,14Z)/0:0) + gamma-Linolenoyl-CoA => Coenzyme A + TG(24:0/20:3(8Z,11Z,14Z)/18:3(6Z,9Z,12Z)); catalysed by Diacylglycerol O-acyltransferase 1 (DGAT1)

Linked pathways:
Glycolysis via Dihydroxyacetone phosphate

Proteins:
Glycerol-3-phosphate acyltransferase 1, mitochondrial (GPAM, Q9HCL2); Glycerol-3-phosphate dehydrogenase [NAD(+)], cytoplasmic (GPD1, P21695); 1-acyl-sn-glycerol-3-phosphate acyltransferase alpha (AGPAT1, Q99943); Diacylglycerol O-acyltransferase 1 (DGAT1, O75907); Phosphatidate phosphatase LPIN1 (LPIN1, Q14693)

Metabolites:
Coenzyme A; DG(24:0/20:3(8Z,11Z,14Z)/0:0); Dihomo-gamma-Linolenoyl-CoA; Dihydroxyacetone phosphate; Glycerol 3-phosphate; Hydrogen Ion; LPA(24:0/0:0); NAD; NADH; PA(24:0/20:3(8Z,11Z,14Z)); Phosphate; TG(24:0/20:3(8Z,11Z,14Z)/18:3(6Z,9Z,12Z)); Tetracosanoyl-CoA; Water; gamma-Linolenoyl-CoA

References:
PMID 18238778, PMID 21873652, PMID 16214399, PMID 8944226, PMID 24549054, PMID 7772607, PMID 14702039, PMID 17974005